# Biosynthesis of nucleotide sugars - Rhizobium sp. SRDI969
KEGG pathway rhis01250
Organism: Rhizobium sp. SRDI969 (Prokaryotes > Bacteria > Alphaproteobacteria > Rhizobium)
Projected from a reference pathway through KEGG orthologs, so not all of it need apply to this organism.
Only part of this genome's gene assignments is listed here.
Class: Pathway map

UDP-MurNAc biosynthesis, Fru-6P => UDP-MurNAc (module M00995, complete in this genome)
1) D-Fructose 6-phosphate => D-Glucosamine 6-phosphate. Reaction R00768.
2) D-Glucosamine 6-phosphate => alpha-D-Glucosamine 1-phosphate. Reaction R02060.
3) alpha-D-Glucosamine 1-phosphate => N-Acetyl-alpha-D-glucosamine 1-phosphate. Acetyl-CoA + alpha-D-Glucosamine 1-phosphate <=> CoA + N-Acetyl-alpha-D-glucosamine 1-phosphate (R05332, EC 2.3.1.157). Catalysed by bifunctional UDP-N-acetylglucosamine pyrophosphorylase / glucosamine-1-phosphate N-acetyltransferase: glmU (N2A41_09795).
4) N-Acetyl-alpha-D-glucosamine 1-phosphate => UDP-N-acetyl-alpha-D-glucosamine. UTP + N-Acetyl-alpha-D-glucosamine 1-phosphate <=> Diphosphate + UDP-N-acetyl-alpha-D-glucosamine (R00416, EC 2.7.7.23). Catalysed by bifunctional UDP-N-acetylglucosamine pyrophosphorylase / glucosamine-1-phosphate N-acetyltransferase: glmU.
5) UDP-N-acetyl-alpha-D-glucosamine => UDP-N-acetyl-3-(1-carboxyvinyl)-D-glucosamine. Phosphoenolpyruvate + UDP-N-acetyl-alpha-D-glucosamine <=> UDP-N-acetyl-3-(1-carboxyvinyl)-D-glucosamine + Orthophosphate (R00660, EC 2.5.1.7). Catalysed by UDP-N-acetylglucosamine 1-carboxyvinyltransferase: murA (N2A41_01235).
6) UDP-N-acetyl-3-(1-carboxyvinyl)-D-glucosamine => UDP-N-acetylmuramate. Reaction R03191 or R03192.

UDP-Glc biosynthesis, Glc => UDP-Glc (module M00549, complete in this genome)
1) alpha-D-Glucose => alpha-D-Glucose 6-phosphate. Reaction R01786 or R02189.
2) alpha-D-Glucose 6-phosphate => D-Glucose 1-phosphate. D-Glucose 1-phosphate <=> alpha-D-Glucose 6-phosphate (R00959, EC 5.4.2.2). Catalysed by phosphoglucomutase: N2A41_18520.
3) D-Glucose 1-phosphate => UDP-glucose. UTP + D-Glucose 1-phosphate <=> Diphosphate + UDP-glucose (R00289, EC 2.7.7.9). Catalysed by UTP--glucose-1-phosphate uridylyltransferase: galU (N2A41_18305).

UDP-MurNAc biosynthesis, anhMurNAc => UDP-MurNAc (module M00996, partly present)
1) 1,6-Anhydro-N-acetyl-beta-muramate => N-Acetylmuramic acid 6-phosphate. Reaction R12755.
2) N-Acetylmuramic acid 6-phosphate => N-Acetylmuramate. Reaction R11785.
3) N-Acetylmuramate => N-Acetylmuramic acid alpha-1-phosphate. N-Acetylmuramate + ATP <=> N-Acetylmuramic acid alpha-1-phosphate + ADP (R11024, EC 2.7.1.221). Catalysed by N-acetylmuramate 1-kinase: tsaE (N2A41_22370).
4) N-Acetylmuramic acid alpha-1-phosphate => UDP-N-acetylmuramate. N-Acetylmuramic acid alpha-1-phosphate + UTP <=> UDP-N-acetylmuramate + Diphosphate (R11025, EC 2.7.7.99). Catalysed by N-acetyl-alpha-D-muramate 1-phosphate uridylyltransferase: N2A41_22365.

Further reactions
* dTDP-glucose => dTDP-4-oxo-6-deoxy-D-glucose. dTDP-glucose <=> dTDP-4-oxo-6-deoxy-D-glucose + H2O (R06513, EC 4.2.1.46). Catalysed by dTDP-glucose 4,6-dehydratase: rfbB (N2A41_06965).
* GDP-mannose => GDP-4-dehydro-6-deoxy-D-mannose. GDP-mannose <=> GDP-4-dehydro-6-deoxy-D-mannose + H2O (R00888, EC 4.2.1.47). Catalysed by GDPmannose 4,6-dehydratase: gmd (N2A41_28360).
* dTDP-4-dehydro-beta-L-rhamnose => dTDP-L-rhamnose. dTDP-L-rhamnose + NADP+ <=> dTDP-4-dehydro-beta-L-rhamnose + NADPH + H+ (R02777, EC 1.1.1.133). Catalysed by dTDP-4-dehydrorhamnose reductase: rfbD (N2A41_06960).
* UDP-D-xylose <=> UDP-L-arabinose. UDP-L-arabinose <=> UDP-D-xylose (R01473, EC 5.1.3.5). Catalysed by UDP-arabinose 4-epimerase: galE (N2A41_00945), galE (N2A41_22585).
* UDP-glucose <=> UDP-alpha-D-galactose (R00291, EC 5.1.3.2). Catalysed by UDP-glucose 4-epimerase: galE (N2A41_01175), galE (N2A41_21865).
* D-Glucose 1-phosphate => ADP-glucose. ATP + D-Glucose 1-phosphate <=> Diphosphate + ADP-glucose (R00948, EC 2.7.7.27). Catalysed by glucose-1-phosphate adenylyltransferase: glgC (N2A41_18510).
* UDP-glucose => UDP-6-sulfoquinovose. UDP-glucose + Sulfite <=> UDP-6-sulfoquinovose + H2O (R05775, EC 3.13.1.1). Catalysed by UDP-sulfoquinovose synthase: N2A41_17770.
* N-Acetyl-D-glucosamine => N-Acetyl-alpha-D-glucosamine 1-phosphate. N-Acetyl-D-glucosamine + ATP <=> N-Acetyl-alpha-D-glucosamine 1-phosphate + ADP (R08968, EC 2.7.1.162, 2.7.1.-). Catalysed by N-acetylmuramate 1-kinase: tsaE.

Modules complete in this genome
* UDP-Glc biosynthesis, Glc => UDP-Glc (M00549)
* UDP-GlcNAc biosynthesis, prokaryotes, Fru-6P => UDP-GlcNAc (M00909)
* UDP-MurNAc biosynthesis, Fru-6P => UDP-MurNAc (M00995)
* UDP-Xyl/L-Ara biosynthesis, UDP-Glc => UDP-Xyl => UDP-L-Ala (M00997)
